One subsystem of L_lactis_310 (DriesClose/Validation-PaRMMoSaHN), a genome-scale metabolic model of an organism or community that the file does not name: 8 reactions and 18 genes.

1. ATP phosphohydrolase (protein-secreting), EC 7.1.2.2, 3.6.3.14
   H2O + ATP => Phosphate + H+ + ADP  (cytosol)
   Genes: (MAHDIM_10025 and MAHDIM_10035) or MAHDIM_01640 or MAHDIM_01930 or MAHDIM_01935 or MAHDIM_02195 or MAHDIM_02200 or MAHDIM_04320 or MAHDIM_05785 or MAHDIM_05940 or MAHDIM_07255 or MAHDIM_07260 or MAHDIM_09680 or MAHDIM_09685 or MAHDIM_10005 or MAHDIM_10190

2. UDP-N-acetyl-D-glucosamine 2-epimerase, EC 5.1.3.14
   H2O + UDP-N-acetylglucosamine => UDP + N-Acetyl-D-mannosamine  (cytosol)
   Genes: MAHDIM_07225

3. UDP-N-acetyl-D-glucosamine 2-epimerase, EC 5.1.3.14
   UDP-N-acetylglucosamine <=> UDP-N-acetyl-D-mannosamine  (cytosol)
   Genes: MAHDIM_07225

4. N-acetyl-D-mannosamine N-acetylmannosaminohydrolase, EC 5.1.3.14
   H2O + UDP-N-acetyl-D-mannosamine => UDP + N-Acetyl-D-mannosamine  (cytosol)
   Genes: MAHDIM_07225

5. Teichoic acid (unsubstituted) export, EC 7.5.2.4, 3.6.3.40
   Prenol-45n teichoic acid + Peptidoglycan polymer (n-1 subunits) <=> H+ + Undecaprenylphosphate + glycerol teichoic acid (n=45), linked, unsubstituted  (cytosol)
   Genes: MAHDIM_01640

6. UDP-N-acetyl-D-glucosamine:undecaprenyl-phosphate N-acetyl-D-glucosamine phosphotransferase, EC 2.7.8.33
   UDP-N-acetylglucosamine + Undecaprenylphosphate <=> UMP + Undecaprenyl diphospho N-acetyl-glucosamine  (cytosol)
   Genes: MAHDIM_10180

7. Teichoic acid (glucose substituted) export, EC 7.5.2.4, 3.6.3.40
   Peptidoglycan polymer (n-1 subunits) + Prenol-45n teichoic acid-glucose substituted <=> H+ + Undecaprenylphosphate + glycerol teichoic acid (n=45), linked, glucose substituted  (cytosol)
   Genes: MAHDIM_01640

8. Teichoic acid (D-alanine substituted) export, EC 7.5.2.4, 3.6.3.40
   Peptidoglycan polymer (n-1 subunits) + Prenol-45n teichoic acid-alanine substituted <=> H+ + Undecaprenylphosphate + glycerol teichoic acid (n=45), linked, D-ala substituted  (cytosol)
   Genes: MAHDIM_01640

Genes: MAHDIM_10025, MAHDIM_10035, MAHDIM_01640, MAHDIM_01930, MAHDIM_01935, MAHDIM_02195, MAHDIM_02200, MAHDIM_04320, MAHDIM_05785, MAHDIM_05940, MAHDIM_07255, MAHDIM_07260, MAHDIM_09680, MAHDIM_09685, MAHDIM_10005, MAHDIM_10190, MAHDIM_07225, MAHDIM_10180

Subsystem: poly(ribitol phosphate) wall teichoic acid biosynthesis I (B. subtilis)